One subsystem of Mus musculus (SchroederLabWSU/ecMMU1868-TPS), a genome-scale metabolic model of Mus musculus: 3 reactions and 2 genes.

- Adenine + 5-Phospho-Alpha-D-Ribose 1-Diphosphate => AMP + Diphosphate in the cytoplasm. Adenine phosphoribosyltransferase (EC 2.4.2.7, 2.4.2.8), encoded by Aprt.
- Guanine + 5-Phospho-Alpha-D-Ribose 1-Diphosphate => Guanosine-5'-Monophosphate + Diphosphate in the cytoplasm. Guanine phosphoribosyltransferase (EC 2.4.2.22, 2.4.2.7, 2.4.2.8), encoded by Hprt1.
- Hypoxanthine + 5-Phospho-Alpha-D-Ribose 1-Diphosphate => Inosine-5'-Monophosphate + Diphosphate in the cytoplasm. Hypoxanthine phosphoribosyltransferase (Hypoxanthine) (EC 2.4.2.8), encoded by Hprt1.

Subsystem: Nucleotide salvage pathway